One subsystem of HealthyGEM (ssbio/Alveolar-Macrophage), a genome-scale metabolic model of Homo sapiens: 190 reactions and 72 genes.

reaction | equation | compartment | EC | gene rule | PMID
cholesterol,NADPH-hemoprotein reductase:oxygen oxidoreductase (7alpha-hydroxylating) | cholesterol + H+ + NADPH + O2 → 7alpha-hydroxycholesterol + H2O + NADP+ | endoplasmic reticulum | 1.14.13.17 | CYP7A1 | 1591235, 2106520, 7288293
7alpha-Hydroxy-5beta-cholestan-3-one:NADP+ delta4-oxidoreductase | 7alpha,12alpha-dihydroxycholest-4-en-3-one + H+ + NADPH → 7alpha,12alpha-dihydroxy-5beta-cholestan-3-one + NADP+ | cytosol | 1.3.1.3, 1.3.99.6 | AKR1D1 | 7508385
3alpha,7alpha,12alpha-Trihydroxy-5beta-cholestane:NAD+ oxidoreductase (B-specific) | 7alpha,12alpha-dihydroxy-5beta-cholestan-3-one + H+ + NADH → 5beta-cholestan-3alpha,7alpha,12alpha-triol + NAD+ | cytosol | 1.1.1.50 | AKR1C4 | 1591235, 3459552
MAR01604 | 5beta-cholestan-3alpha,7alpha,12alpha-triol + H+ + NADPH + O2 → 5beta-cholestane-3alpha,7alpha,12alpha,26-tetrol + H2O + NADP+ | cytosol | 1.14.13.15 | CYP27A1 | 1591235, 271969, 4026854, 7077149
MAR01608 | 5beta-cholestane-3alpha,7alpha,12alpha,26-tetrol + NAD+ → 3alpha,7alpha,12alpha-trihydroxy-5beta-cholestan-26-al + H+ + NADH | cytosol | 1.14.13.15 | CYP27A1 | 1591235, 6338006
3alpha,7alpha,12alpha-Trihydroxy-5beta-cholestan-26-al:NAD+ 26-oxidoreductase | 3alpha,7alpha,12alpha-trihydroxy-5beta-cholestan-26-al + H2O + NAD+ → 3alpha,7alpha,12alpha-trihydroxy-5beta-cholestanate + 2 H+ + NADH | cytosol | 1.14.13.15 | CYP27A1 | 1591235, 5723340, 5914340
3alpha,7alpha,12alpha-trihydroxy-5beta-cholestanoate:CoA ligase (AMP-forming) | 3alpha,7alpha,12alpha-trihydroxy-5beta-cholestanate + ATP + CoA → 25(R)THCA-CoA + AMP + PPi | cytosol | 6.2.1.7 | SLC27A5 or SLC27A2 | 10479480, 10749848, 11980911
Aldehyde Dehydrogenase (NAD+) | 3alpha,7alpha,12alpha-trihydroxy-5beta-cholestanate + 2 H+ + NADH ⇌ H2O + NAD+ + 3alpha,7alpha,12alpha-trihydroxy-5beta-cholestan-27-al | cytosol | 1.2.1.3 | ALDH3A1 or ALDH9A1 | 1591235
MAR01803 | 3alpha,7alpha,12alpha-trihydroxy-5beta-cholestan-26-al + H+ + NADH ⇌ 5beta-cholestane-3alpha,7alpha,12alpha,27-tetraol + NAD+ | cytosol | 1.14.13.15 | CYP27A1 | 9660774
MAR01804 | 5beta-cholestane-3alpha,7alpha,12alpha,27-tetraol + H+ + NADPH + O2 → 5beta-cholestane-3alpha,7alpha,12alpha,27,27-pentaol + H2O + NADP+ | cytosol | 1.14.13.- | CYP2E1 or CYP27A1 | 9210654, 9660774
3alpha,7alpha,12alpha-Trihydroxy-5beta-cholestane:NADP+ oxidoreductase (B-specific) | 7alpha,12alpha-dihydroxy-5beta-cholestan-3-one + H+ + NADPH → 5beta-cholestan-3alpha,7alpha,12alpha-triol + NADP+ | cytosol | 1.1.1.50, 1.1.1.213 | AKR1C2 or AKR1C1 or AKR1C3 or AKR1C4 | 1591235, 3459552
MAR01605 | 5beta-cholestan-3alpha,7alpha,12alpha-triol + H+ + NADPH + O2 → 5beta-cholestane-3alpha,7alpha,12alpha,26-tetrol + H2O + NADP+ | mitochondria | 1.14.13.15 | CYP27A1 | 1708392, 2019602, 9660774
MAR01609 | 5beta-cholestane-3alpha,7alpha,12alpha,26-tetrol + NAD+ → 3alpha,7alpha,12alpha-trihydroxy-5beta-cholestan-26-al + H+ + NADH | mitochondria | 1.14.13.15 | CYP27A1 | -
MAR01613 | 3alpha,7alpha,12alpha-trihydroxy-5beta-cholestan-26-al + NADH + O2 → 3alpha,7alpha,12alpha-trihydroxy-5beta-cholestanate + H2O + NAD+ | mitochondria | 1.14.13.15 | CYP27A1 | -
MAR03214 | 3alpha,7alpha,12alpha-trihydroxy-5beta-cholestan-27-al + H2O + NADP+ ⇌ 3alpha,7alpha,12alpha-trihydroxy-5beta-cholestanate + 2 H+ + NADPH | mitochondria | - | CYP27A1 | 9210654, 9660774
Aldehyde Dehydrogenase (NAD+) | 3alpha,7alpha,12alpha-trihydroxy-5beta-cholestanate + 2 H+ + NADH → 3alpha,7alpha,12alpha-trihydroxy-5beta-cholestan-27-al + H2O + NAD+ | mitochondria | 1.2.1.3 | ALDH2 or ALDH1B1 or ALDH7A1 | 1591235
MAR01806 | 3alpha,7alpha,12alpha-trihydroxy-5beta-cholestan-27-al + H+ + NADH ⇌ 5beta-cholestane-3alpha,7alpha,12alpha,27-tetraol + NAD+ | mitochondria | 1.14.13.15 | CYP27A1 | 9660774
MAR01802 | 5beta-cholestan-3alpha,7alpha,12alpha-triol + H+ + NADPH + O2 ⇌ 5beta-cholestane-3alpha,7alpha,12alpha,27-tetraol + H2O + NADP+ | mitochondria | 1.14.13.- | CYP2E1 or CYP27A1 | 9660774, 9210654
MAR01805 | 5beta-cholestane-3alpha,7alpha,12alpha,27-tetraol + H+ + NADPH + O2 → 5beta-cholestane-3alpha,7alpha,12alpha,27,27-pentaol + H2O + NADP+ | mitochondria | 1.14.13.- | CYP2E1 or CYP27A1 | 9210654, 9660774
MAR01807 | 3alpha,7alpha,12alpha-trihydroxy-5beta-cholestan-27-al + H2O ⇌ 5beta-cholestane-3alpha,7alpha,12alpha,27,27-pentaol | mitochondria | 1.14.13.15 | CYP27A1 | 9210654, 9660774
MAR03209 | 5beta-cholestane-3alpha,7alpha,12alpha,26-tetrol + NAD+ ⇌ 3alpha,7alpha,12alpha-trihydroxy-5beta-cholestan-27-al + H+ + NADH | mitochondria | 1.14.13.67 | CYP27A1 | 9660774
MAR01614 | 3alpha,7alpha,12alpha-trihydroxy-5beta-cholestan-26-al + NADPH + O2 → 3alpha,7alpha,12alpha-trihydroxy-5beta-cholestanate + H2O + NADP+ | mitochondria | 1.14.13.15 | CYP27A1 | 1708392, 9660774
MAR01610 | 5beta-cholestane-3alpha,7alpha,12alpha,26-tetrol + NADP+ → 3alpha,7alpha,12alpha-trihydroxy-5beta-cholestan-26-al + H+ + NADPH | mitochondria | 1.14.13.15 | CYP27A1 | 1708392, 9660774
MAR03768 | 5beta-cholestane-3alpha,7alpha,12alpha,26-tetrol + H+ + NADPH + O2 → 5beta-cholestane-3alpha,7alpha,12alpha,27,27-pentaol + H2O + NADP+ | mitochondria | - | CYP27A1 | 9210654, 9660774
3alpha,7alpha,12alpha-trihydroxy-5beta-cholestanoate:CoA ligase (AMP-forming) | 3alpha,7alpha,12alpha-trihydroxy-5beta-cholestanate + ATP + CoA → 25(R)THCA-CoA + AMP + PPi | endoplasmic reticulum | 6.2.1.7 | SLC27A5 or SLC27A2 | 10198260, 3183523, 8301225
3alpha,7alpha,12alpha-trihydroxy-5beta-cholestanoate:CoA ligase (AMP-forming) | 3alpha,7alpha,12alpha-trihydroxy-5beta-cholestanate + ATP + CoA → 25(R)THCA-CoA + AMP + PPi | peroxisome | 6.2.1.7 | SLC27A5 or SLC27A2 | -
3alpha,7alpha,12alpha-trihydroxy-5beta-cholestan-26-oyl-CoA 25-epimerase | 25(R)THCA-CoA → 25(S)THCA-CoA | peroxisome | 5.1.99.4 | AMACR | 11864182, 11060344, 10709654
MAR01638 | 25(S)THCA-CoA + FADH2 + O2 → 3alpha,7alpha,12alpha-trihydroxy-5beta-cholest-24-enoyl-CoA + FAD + 2 H2O | peroxisome | 1.3.3.6, 1.17.99.- | ACOX3 or ACOX1 | 11356170, 8943006
(24R,25R)-3alpha,7alpha,12alpha,24-tetrahydroxy-5beta-cholestanoyl-CoA hydro-lyase [(24E)-3alpha,7alpha,12alpha-trihydroxy-5beta-cholest-24-enoyl-CoA-forming] | 3alpha,7alpha,12alpha-trihydroxy-5beta-cholest-24-enoyl-CoA + H2O → (24R,25R)3alpha,7alpha,12alpha,24-tetrahydroxy-5beta-cholestanoyl-CoA | peroxisome | 4.2.1.107 | ACAA1 and EHHADH and HSD17B4 | 8902629, 10709654
(24R,25R)-3alpha,7alpha,12alpha,24-tetrahydroxy-5beta-cholestanoyl-CoA:NAD+ oxidoreductase | (24R,25R)3alpha,7alpha,12alpha,24-tetrahydroxy-5beta-cholestanoyl-CoA + NAD+ → 3alpha,7alpha,12alpha-trihydroxy-5beta-24-oxocholestanoyl-CoA + H+ + NADH | peroxisome | 1.1.1.35, 1.1.1.211 | ACAA1 and EHHADH and HSD17B4 | 11330072, 10709654
3alpha,7alpha,12alpha-trihydroxy-5beta-cholanoyl-CoA:propanoyl-CoA C-acyltransferase | 3alpha,7alpha,12alpha-trihydroxy-5beta-24-oxocholestanoyl-CoA + CoA → choloyl-CoA + propanoyl-CoA | peroxisome | 2.3.1.176, 2.3.1.16 | ACAA1 or SCP2 | 1121274, 11356164, 6378901
choloyl-CoA hydrolase | choloyl-CoA + H2O → cholate + CoA + H+ | peroxisome | 3.1.2.27 | ACOT8 | 11454857, 10944470, 10817395, 11673457
Choloyl-CoA:glycine N-choloyltransferase | choloyl-CoA + taurine → CoA + taurocholate | peroxisome | 2.3.1.65 | BAAT | 10884298, 12239217, 12543708, 15026425, 3741411, 6884990
Bile Acid Coenzyme A: Amino Acid N-Acyltransferase | choloyl-CoA + glycine → CoA + glycocholate | peroxisome | 2.3.1.65 | BAAT | -
MAR01659 | ATP [cytosol] + choloyl-CoA [cytosol] + H2O [cytosol] → ADP [cytosol] + choloyl-CoA [peroxisome] + H+ [cytosol] + Pi [cytosol] | several | - | IDH3G or ABCD1 or SLC6A8 or SRPK3 or BCAP31 | 18619829, 6469982
choloyl-CoA hydrolase | choloyl-CoA + H2O → cholate + CoA + H+ | cytosol | 3.1.2.27 | ACOT8 | 10884298
MAR01830 | cholate + H2O + NADP+ → 3alpha,12alpha-dihydroxy-5beta-cholanate + H+ + NADPH + O2 | cytosol | 1.14.13.17 | CYP7A1 | 12393855, 11344576
MAR01832 | 3alpha,12alpha-dihydroxy-5beta-cholanate + ATP + CoA → AMP + deoxycholoyl-CoA + PPi | cytosol | 6.2.1.7 | SLC27A5 or SLC27A2 | 6639941
MAR01835 | CoA + H+ + taurodeoxycholate ⇌ deoxycholoyl-CoA + taurine | cytosol | 2.3.1.65 | BAAT | 11980911, 10884298
Choloyl-CoA:glycine N-choloyltransferase | choloyl-CoA + taurine → CoA + taurocholate | cytosol | 2.3.1.65 | BAAT | 10884298, 12239217, 12543708, 15026425, 3741411, 6884990
Taurocholic acid sulfotransferase | PAPS + taurocholate → H+ + PAP + Taurocholic acid 3-sulfate | cytosol | 2.8.2.14 | SULT2A1 | 16949895, 19131563, 25210150
3'-Phosphoadenylylsulfate:taurolithocholate sulfotransferase | PAPS + taurolithocholate ⇌ H+ + PAP + sulfotaurolithocholate | cytosol | 2.8.2.14 | SULT2A1 | -
3alpha,7alpha-dihydroxy-5beta-cholanoyl-CoA:taurine N-choloyltransferase | chenodeoxycholoyl-CoA + taurine → CoA + taurochenodeoxycholate | cytosol | 2.3.1.65 | BAAT | 12810727, 6884990
Taurochenodeoxycholic acid 6alpha-hydroxylase | NADPH + O2 + taurochenodeoxycholate → H2O + NADP+ + Taurohyocholic acid; N-(3alpha,6alpha,7alpha-Trihydroxy-5beta-cholan-24-oyl)taurine | cytosol | 1.14.13.97 | CYP3A4 | 10216279, 17263554
Taurochenodeoxycholic acid sulfotransferase | PAPS + taurochenodeoxycholate → H+ + PAP + Taurochenodeoxycholic acid 3-sulfate | cytosol | 2.8.2.14 | SULT2A1 | 16949895, 19131563, 25210150
MAR01841 | ATP + lithocholate + taurine → AMP + H+ + PPi + taurolithocholate | cytosol | 6.2.1.-, 2.3.1.65 | BAAT | 11980911
Formation of Tauroursodeoxycholate | taurine + Ursodeoxycholyl Coenzyme A → CoA + tauroursodeoxycholate | cytosol | - | BAAT | 11344576, 6631218
Transport of Bile Acid, Tauroursodeoxycholate, Active Transport | ATP [cytosol] + H2O [cytosol] + tauroursodeoxycholate [cytosol] → ADP [cytosol] + H+ [cytosol] + Pi [cytosol] + tauroursodeoxycholate [extracellular] | several | - | ABCB11 or ABCC3 | 19498215
Tauroursodeoxycholic acid sulfotransferase | PAPS + tauroursodeoxycholate → H+ + PAP + Tauroursodeoxycholic acid 3-sulfate | cytosol | 2.8.2.14 | SULT2A1 | 16949895, 19131563, 25210150
MAR10099 | taurine + omega-muricholoyl-CoA → CoA + H+ + tauro-omega-muricholic acid | cytosol | - | - | 12810727, 6884990
MAR10107 | taurine + hyocholoyl-CoA → CoA + H+ + taurohyocholic acid | cytosol | - | - | 12810727, 6884990
MAR10113 | taurine + dehydrocholoyl-CoA → CoA + H+ + taurodehydrocholic acid | cytosol | - | - | 12810727, 6884990
Glycodeoxycholate amidohydrolase | 3alpha,12alpha-dihydroxy-5beta-cholanate + glycine + H+ ⇌ glycodeoxycholate + H2O | cytosol | 3.5.1.24 | - | -
Glycodeoxycholic acid sulfotransferase | glycodeoxycholate + PAPS → H+ + PAP + Glycodeoxycholic acid 3-sulfate | cytosol | 2.8.2.14 | SULT2A1 | 16949895, 19131563, 25210150
3-dehydro-deoxycholic acid formation | 3alpha,12alpha-dihydroxy-5beta-cholanate + H+ + NADPH + O2 → 2 H2O + NADP+ + 3-dehydro-Deoxycholate | cytosol | 1.14.13.97 | CYP3A4 | 15708356, 17263554
UDP-Glucuronosyltransferase (UGT) cytosolic (deoxycholic acid) | 3alpha,12alpha-dihydroxy-5beta-cholanate + UDP-glucuronate → UDP + Deoxycholic acid-24glucuronide, CDA-24G | cytosol | 2.4.1.17 | UGT2A1 | 23756265, 21995321
UDP-Glucuronosyltransferase (UGT) cytosolic (deoxycholic acid) | 3alpha,12alpha-dihydroxy-5beta-cholanate + UDP-glucuronate → UDP + Deoxycholic acid-3glucuronide, CDA-3G | cytosol | 2.4.1.17 | UGT2A1 | 23756265, 21995321
Deoxycholic acid sulfotransferase | 3alpha,12alpha-dihydroxy-5beta-cholanate + PAPS → H+ + PAP + Deoxycholic acid 3-sulfate | cytosol | 2.8.2.14 | SULT2A1 | 16949895, 19131563, 25210150
3-dehydrocholic acid formation | cholate + H+ + NADPH + O2 → 2 H2O + NADP+ + 3-Dehydrocholic acid; 3oxo-7alpha,12alpha-Dihydroxy-5beta-cholan-24-oic acid | cytosol | 1.14.13.97 | CYP3A4 | 15708356, 17263554
UDP-Glucuronosyltransferase (UGT) cytosolic (cholic acid) | cholate + UDP-glucuronate → UDP + Cholic acid-24glucuronide, CA-24G | cytosol | 2.4.1.17 | UGT2A1 | 10529008, 8244999, 21995321, 23756265
Cholic acid sulfotransferase | cholate + PAPS → H+ + PAP + Cholic acid 3-sulfate | cytosol | 2.8.2.14 | SULT2A1 | 16949895, 19131563, 25210150
Choloyl-CoA:glycine N-choloyltransferase | choloyl-CoA + glycine → CoA + glycocholate | cytosol | 2.3.1.65 | BAAT | 10884298, 12239217, 12543708, 15026425, 3741411, 6884990
Glycocholic acid sulfotransferase | glycocholate + PAPS → H+ + PAP + Glycocholic acid 3-sulfate | cytosol | 2.8.2.14 | SULT2A1 | 16949895, 19131563, 25210150
7alpha-Hydroxy-5beta-cholestan-3-one:NADP+ delta4-oxidoreductase | 7alpha-hydroxycholest-4-en-3-one + H+ + NADPH → 7alpha-hydroxy-5beta-cholestan-3-one + NADP+ | cytosol | 1.3.1.3, 1.3.99.6 | AKR1D1 | 7508385
3alpha,7alpha-Dihydroxy-5beta-cholestane:NADP+ oxidoreductase (B-specific) | 7alpha-hydroxy-5beta-cholestan-3-one + H+ + NADPH → 5beta-cholestane-3alpha,7alpha-diol + NADP+ | cytosol | 1.1.1.213, 1.1.1.50 | AKR1C2 or AKR1C1 or AKR1C3 or AKR1C4 | 1554355, 1591235, 3459552
MAR01681 | 5beta-cholestane-3alpha,7alpha-diol + H+ + NADPH + O2 → 5beta-cholestane-3alpha,7alpha,26-triol + H2O + NADP+ | cytosol | 1.14.13.15 | CYP27A1 | 1708392, 2019602, 9660774
MAR01684 | 3alpha,7alpha-dihydroxy-5beta-cholestan-26-al + H+ + NADH ⇌ 5beta-cholestane-3alpha,7alpha,26-triol + NAD+ | cytosol | 1.1.1.1 | ADH6 or ADH1A or ADH7 or ADH1B or ADH5 or ADH1C | 5487878, 6338006, 6379302
3alpha,7alpha-Dihydroxy-5beta-cholestane:NAD+ oxidoreductase (B-specific) | 7alpha-hydroxy-5beta-cholestan-3-one + H+ + NADH → 5beta-cholestane-3alpha,7alpha-diol + NAD+ | cytosol | 1.1.1.50 | AKR1C4 | 1554355, 1591235, 3459552
MAR01682 | 5beta-cholestane-3alpha,7alpha-diol + H+ + NADPH + O2 → 5beta-cholestane-3alpha,7alpha,26-triol + H2O + NADP+ | mitochondria | 1.14.13.15 | CYP27A1 | 1708392, 2019602, 9660774
MAR01685 | 5beta-cholestane-3alpha,7alpha,26-triol + NADP+ → 3alpha,7alpha-dihydroxy-5beta-cholestan-26-al + H+ + NADPH | mitochondria | 1.14.13.15 | CYP27A1 | 1708392, 9660774
MAR01693 | 3alpha,7alpha-dihydroxy-5beta-cholestan-26-al + NADPH + O2 → 3alpha,7alpha-dihydroxy-5beta-cholestanate + H2O + NADP+ | mitochondria | 1.14.13.15 | CYP27A1 | 1708392, 9660774
MAR02891 | 3alpha,7alpha-dihydroxy-5beta-cholestan-26-al + H2O + NADP+ ⇌ 3alpha,7alpha-dihydroxy-5beta-cholestanate + 2 H+ + NADPH | mitochondria | 1.14.13.67 | CYP27A1 | 9660774
MAR02885 | 5beta-cholestane-3alpha,7alpha,26-triol + NAD+ ⇌ 3alpha,7alpha-dihydroxy-5beta-cholestan-26-al + H+ + NADH | mitochondria | 1.5.3.11 | CYP27A1 | 9660774
5-Beta-Cytochrome P450, Family 27, Subfamily A, Polypeptide 1 | 5beta-cholestane-3alpha,7alpha,26-triol + H+ + NADPH + O2 → 3alpha,7alpha-dihydroxy-5beta-cholestan-26-al + 2 H2O + NADP+ | mitochondria | 1.14.13.15 | CYP27A1 | -
MAR01687 | 5beta-cholestane-3alpha,7alpha-diol + H+ + NADPH + O2 → 5beta-cholestane-3alpha,7alpha,27-triol + H2O + NADP+ | mitochondria | 1.14.15.15 | CYP27A1 | 11454857
MAR01689 | 5beta-cholestane-3alpha,7alpha,27-triol + NAD+ → 3alpha,7alpha-dihydroxy-5beta-cholestan-27-al + H+ + NADH | mitochondria | 1.14.15.15 | CYP27A1 | 9660774
MAR01691 | 3alpha,7alpha-dihydroxy-5beta-cholestan-27-al + H2O + NADP+ → 3alpha,7alpha-dihydroxy-5beta-cholestanate + 2 H+ + NADPH | mitochondria | 1.14.13.15 | CYP27A1 | 9660774
3alpha,7alpha-Dihydroxy-5beta-cholestan-26-al:NAD+ oxidoreductase | 3alpha,7alpha-dihydroxy-5beta-cholestan-26-al + H2O + NAD+ ⇌ 3alpha,7alpha-dihydroxy-5beta-cholestanate + 2 H+ + NADH | cytosol | 1.2.1.3 | ALDH3A2 or ALDH2 or ALDH1B1 or ALDH9A1 or ALDH7A1 | 11182138, 8155713, 9538213
3alpha,7alpha-dihydroxy-5beta-cholestanate:CoA ligase (AMP-forming) | 3alpha,7alpha-dihydroxy-5beta-cholestanate + ATP + CoA → 25(R)DHCA-CoA + AMP + PPi | cytosol | 6.2.1.28, 6.2.1.7 | SLC27A5 or SLC27A2 | 10479480, 10749848, 11980911
3alpha,7alpha-dihydroxy-5beta-cholestanate:CoA ligase (AMP-forming) | 3alpha,7alpha-dihydroxy-5beta-cholestanate + ATP + CoA → 25(R)DHCA-CoA + AMP + PPi | endoplasmic reticulum | 6.2.1.28, 6.2.1.7 | SLC27A5 or SLC27A2 | 10198260, 12543708, 3183523
3alpha,7alpha-dihydroxy-5beta-cholestanate:CoA ligase (AMP-forming) | 3alpha,7alpha-dihydroxy-5beta-cholestanate + ATP + CoA → 25(R)DHCA-CoA + AMP + PPi | peroxisome | 6.2.1.28, 6.2.1.7 | SLC27A5 or SLC27A2 | 10198260, 12543708, 3183523
3alpha,7alpha-dihydroxy-5beta-cholestanoyl-CoA 25-epimerase | 25(R)DHCA-CoA ⇌ 25(S)DHCA-CoA | peroxisome | 5.1.99.4 | AMACR | 7649182, 11060344, 10655068
MAR01704 | 25(S)DHCA-CoA + FAD → 3alpha,7alpha-dihydroxy-5beta-cholest-24-enoyl-CoA + FADH2 | peroxisome | 1.17.99.3 | ACOX2 | 8943006, 8387517
(24R,25R)-3alpha,7alpha,24-trihydroxy-5beta-cholestanoyl-CoA hydro-lyase [(24E)-3alpha,7alpha-Dihydroxy-5beta-cholest-24-enoyl-CoA-forming] | 3alpha,7alpha-dihydroxy-5beta-cholest-24-enoyl-CoA + H2O → (24R,25R)3alpha,7alpha,24-trihydroxy-5beta-cholestanoyl-CoA | peroxisome | 4.2.1.107 | EHHADH or HSD17B4 | 8902629, 19357427
(24R,25R)-3alpha,7alpha,24-trihydroxy-5beta-cholestanoyl-CoA:NAD+ oxidoreductase | (24R,25R)3alpha,7alpha,24-trihydroxy-5beta-cholestanoyl-CoA + NAD+ → 3alpha,7alpha-dihydroxy-24-oxo-5beta-cholestanoyl coa + H+ + NADH | peroxisome | 4.2.1.107 | ACAA1 and EHHADH and HSD17B4 | 8902629
Propanoyl-CoA:acetyl-CoA C-acyltransferase | 3alpha,7alpha-dihydroxy-24-oxo-5beta-cholestanoyl coa + CoA → chenodeoxycholoyl-CoA + propanoyl-CoA | peroxisome | 2.3.1.176, 2.3.1.154 | ACAA1 or SCP2 | 1703300, 10706581
3alpha,7alpha-dihydroxy-5beta-cholanoyl-CoA:taurine N-choloyltransferase | chenodeoxycholoyl-CoA + taurine → CoA + taurochenodeoxycholate | peroxisome | 2.3.1.65 | BAAT | 12810727, 6884990
Bile Acid Coenzyme A: Amino Acid N-Acyltransferase | chenodeoxycholoyl-CoA + glycine → CoA + glycochenodeoxycholate | peroxisome | 2.3.1.65 | BAAT | -
Hydroxysteroid (17-Beta) Dehydrogenase 4 | (24R,25R)3alpha,7alpha,24-trihydroxy-5beta-cholestanoyl-CoA + 2 H+ + 2 NADPH + O2 → 3alpha,7alpha-dihydroxy-5beta-cholest-24-enoyl-CoA + 3 H2O + 2 NADP+ | peroxisome | - | HSD17B4 | -
Peroxisomal Thiolase 2 | 7 3alpha,7alpha-dihydroxy-5beta-cholest-24-enoyl-CoA + 3 CO2 + 8 CoA + 2 H2O → 8 propanoyl-CoA + 7 Chenodeoxyglycocholoyl Coenzyme A | peroxisome | 2.7.7.4 | SCP2 | 1703300
Bile Acid Coenzyme A: Amino Acid N-Acyltransferase | glycine + Chenodeoxyglycocholoyl Coenzyme A → CoA + glycochenodeoxycholate | peroxisome | 2.3.1.65 | BAAT | -
Alpha-Methylacyl Coenzyme A Racemase (Reductase) | 25(R)DHCA-CoA + 0.5 O2 → 3alpha,7alpha-dihydroxy-5beta-cholest-24-enoyl-CoA + H2O | peroxisome | 5.1.99.4 | AMACR | -
Propionyl Coenzyme A C2-Trimethyltridecanoyltransferase | 25(R)DHCA-CoA + CoA + O2 → chenodeoxycholoyl-CoA + H2O + propanoyl-CoA | peroxisome | 2.3.1.154 | SCP2 | 10706581
chenodeoxycholate:CoA ligase (AMP-forming) | ATP + chenodiol + CoA → AMP + chenodeoxycholoyl-CoA + PPi | endoplasmic reticulum | 6.2.1.7 | SLC27A5 or SLC27A2 | 10749848, 10884298, 15026425, 438652, 6173037
cholesterol,NADPH-hemoprotein reductase:oxygen oxidoreductase (24-hydroxylating) | cholesterol + H+ + NADPH + O2 → 24-hydroxycholesterol + H2O + NADP+ | cytosol | 1.14.13.98 | CYP46A1 | 14640697, 10377398
MAR01737 | 24-hydroxycholesterol + H+ + NADPH + O2 → cholest-5-ene-3beta,7alpha,24(S)-triol + H2O + NADP+ | cytosol | 1.14.13.99 | CYP39A1 | 10748047
MAR01738 | cholest-5-ene-3beta,7alpha,24(S)-triol + NAD+ → 4-cholesten-7alpha,24(S)-diol-3-one + H+ + NADH | cytosol | 1.1.1.181 | HSD3B7 | 12679481, 11067870
MAR01739 | 4-cholesten-7alpha,24(S)-diol-3-one + H+ + NADPH + O2 → 4-cholesten-7alpha,12alpha,24(S)-triol-3-one + H2O + NADP+ | cytosol | 1.14.13.95 | CYP8B1 | 10051404
MAR01740 | 4-cholesten-7alpha,12alpha,24(S)-triol-3-one + H+ + NADPH → 5beta-cholestan-7alpha,12alpha,24(S)-triol-3-one + NADP+ | cytosol | 1.3.1.3 | AKR1D1 | 7508385
MAR01742 | 5beta-cholestan-7alpha,12alpha,24(S)-triol-3-one + H+ + NADPH → 5beta-cholestan-3alpha,7alpha,12alpha,24(S)-tetrol + NADP+ | cytosol | 1.1.1.50 | AKR1C4 | 11158055
MAR01741 | 4-cholesten-7alpha,24(S)-diol-3-one + H+ + NADPH → 5beta-cholestan-7alpha,24(S)-diol-3-one + NADP+ | cytosol | 1.3.1.3 | AKR1D1 | 7508385
MAR01743 | 5beta-cholestan-7alpha,24(S)-diol-3-one + H+ + NADPH → 5beta-cholestan-3alpha,7alpha,24(S)-triol + NADP+ | cytosol | 1.1.1.50 | AKR1C4 | 11158055
MAR01746 | 5beta-cholestan-3alpha,7alpha,12alpha,24(S)-tetrol + H+ + NADPH + O2 → 5beta-cholestan-3alpha,7alpha,12alpha,24(S),27-pentol + H2O + NADP+ | mitochondria | 1.14.13.15 | CYP27A1 | 1708392, 2019602, 9660774
MAR01748 | 5beta-cholestan-3alpha,7alpha,12alpha,24(S),27-pentol + H+ + NADPH + O2 → 3alpha,7alpha,12alpha,24(S)-tetrahydroxy-5beta-cholestan-27-al + 2 H2O + NADP+ | mitochondria | 1.14.13.15 | CYP27A1 | 1708392, 9660774
MAR01750 | 3alpha,7alpha,12alpha,24(S)-tetrahydroxy-5beta-cholestan-27-al + NADPH + O2 → H2O + NADP+ + tetraHCA | mitochondria | 1.14.13.15 | CYP27A1 | 1708392, 9660774
MAR01747 | 5beta-cholestan-3alpha,7alpha,24(S)-triol + H+ + NADPH + O2 → 5beta-cholestan-3alpha,7alpha,24(S),27-tetrol + H2O + NADP+ | mitochondria | 1.14.13.15 | CYP27A1 | 1708392, 2019602, 9660774
MAR01749 | 5beta-cholestan-3alpha,7alpha,24(S),27-tetrol + H+ + NADPH + O2 → 3alpha,7alpha,24(S)-trihydroxy-5beta-cholestan-27-al + 2 H2O + NADP+ | mitochondria | 1.14.13.15 | CYP27A1 | 1708392, 9660774
MAR01751 | 3alpha,7alpha,24(S)-trihydroxy-5beta-cholestan-27-al + NADPH + O2 → 3,7,24THCA + H2O + NADP+ | mitochondria | 1.14.13.15 | CYP27A1 | 1708392, 9660774
MAR01754 | ATP + CoA + tetraHCA → 25(R)TetraHCA-CoA + AMP + PPi | cytosol | 6.2.1.7 | SLC27A5 or SLC27A2 | 10479480, 10749848, 11980911
MAR01756 | 3,7,24THCA + ATP + CoA → 3,7,24THCA-CoA + AMP + PPi | cytosol | 6.2.1.7 | SLC27A5 or SLC27A2 | 10479480, 10749848, 11980911
MAR01760 | 25(R)TetraHCA-CoA → (24R,25R)3alpha,7alpha,12alpha,24-tetrahydroxy-5beta-cholestanoyl-CoA | peroxisome | 5.1.99.4 | AMACR | 7649182, 11060344, 10655068
MAR01761 | 3,7,24THCA-CoA → (24R,25R)3alpha,7alpha,24-trihydroxy-5beta-cholestanoyl-CoA | peroxisome | 5.1.99.4 | AMACR | 7649182, 11060344, 10655068
cholesterol,NADPH:oxygen oxidoreductase (5alpha,6alpha-epoxidizing) | cholesterol + H+ + NADPH + O2 → 27-hydroxycholesterol + H2O + NADP+ | mitochondria | 1.14.13.15 | CYP27A1 | 1708392
cholest-5-ene-3beta,26-diol,[NADPH---hemoprotein reductase]:oxygen oxidoreductase (7alpha-hydroxylating) | 27-hydroxycholesterol + H+ + NADPH + O2 → cholest-5-ene-3beta,7alpha,27-triol + H2O + NADP+ | cytosol | 1.14.13.100 | CYP7B1 | 10588945
MAR01766 | cholest-5-ene-3beta,7alpha,27-triol + NAD+ → 4-cholesten-7alpha,27-diol-3-one + H+ + NADH | cytosol | 1.1.1.181 | HSD3B7 | 12679481, 11067870
MAR01767 | 4-cholesten-7alpha,27-diol-3-one + H+ + NADPH + O2 → 4-cholesten-7alpha,12alpha,27-triol-3-one + H2O + NADP+ | cytosol | 1.14.13.95 | CYP8B1 | 10051404
MAR01768 | 4-cholesten-7alpha,12alpha,27-triol-3-one + H+ + NADPH → 5beta-cholestan-7alpha,12alpha,27-triol-3-one + NADP+ | cytosol | 1.3.1.3 | AKR1D1 | 7508385
MAR01770 | 5beta-cholestan-7alpha,12alpha,27-triol-3-one + H+ + NADPH → 5beta-cholestane-3alpha,7alpha,12alpha,26-tetrol + NADP+ | cytosol | 1.1.1.50 | AKR1C4 | 11158055
MAR01769 | 4-cholesten-7alpha,27-diol-3-one + H+ + NADPH → 5beta-cholestan-7alpha,27-diol-3-one + NADP+ | cytosol | 1.3.1.3 | AKR1D1 | 7508385
MAR01771 | 5beta-cholestan-7alpha,27-diol-3-one + H+ + NADPH → 5beta-cholestane-3alpha,7alpha,26-triol + NADP+ | cytosol | 1.1.1.50 | AKR1C4 | 11158055
MAR01776 | cholesterol + H+ + NADPH + O2 → 25-hydroxycholesterol + H2O + NADP+ | endoplasmic reticulum | 1.14.99.38 | CH25H | 9852097
cholest-5-ene-3beta,25-diol,[NADPH---hemoprotein reductase]:oxygen oxidoreductase (7alpha-hydroxylating) | 25-hydroxycholesterol + H+ + NADPH + O2 → cholest-5-ene-3beta,7alpha,25-triol + H2O + NADP+ | endoplasmic reticulum | 1.14.13.100 | CYP7B1 | 10588945
MAR01781 | cholesterol + H+ + NADPH + O2 → 20-hydroxycholesterol + H2O + NADP+ | endoplasmic reticulum | 1.14.99.38 | CH25H | 9852097
MAR01783 | 20-hydroxycholesterol + NAD+ → 7alpha-hydroxycholest-4-en-3-one + H+ + NADH | endoplasmic reticulum | 1.1.1.145, 5.3.3.1 | HSD3B1 or HSD3B2 | 11067870, 11454857, 10599696, 1401999
MAR01590 | 7alpha-hydroxycholest-4-en-3-one + H+ + NADH + O2 → 7alpha,12alpha-dihydroxycholest-4-en-3-one + H2O + NAD+ | endoplasmic reticulum | 1.14.13.95 | CYP8B1 | -
cholesterol 26-hydroxylase | cholesterol + H+ + NADPH + O2 → 26-hydroxycholesterol + H2O + NADP+ | mitochondria | 1.14.99.38 | CH25H | 9852097
cholesterol 26-hydroxylase | cholesterol + H+ + NADPH + O2 → 26-hydroxycholesterol + H2O + NADP+ | endoplasmic reticulum | 1.14.99.38 | CH25H | 9852097
Oxysterol 7Alpha-Hydroxylase | 26-hydroxycholesterol + H+ + NADPH + O2 → H2O + NADP+ + cholest-5-ene-3beta,7alpha,27-triol | endoplasmic reticulum | - | CYP7B1 | -
cholesterol 26-hydroxylase | cholesterol + H+ + NADPH + O2 → 26-hydroxycholesterol + H2O + NADP+ | cytosol | 1.14.99.38 | CH25H | 9852097
cholest-5-ene-3beta,26-diol,[NADPH---hemoprotein reductase]:oxygen oxidoreductase (7alpha-hydroxylating) | 26-hydroxycholesterol + H+ + NADPH + O2 → cholest-5-ene-3beta,7alpha,27-triol + H2O + NADP+ | cytosol | 1.14.13.- | CYP2E1 or CYP27A1 | 11181760, 11067870, 11454857
MAR01810 | 5beta-cholestan-3alpha,7alpha,12alpha-triol + H+ + NADPH + O2 → 5beta-cholestane-3alpha,7alpha,12alpha,25-tetrol + H2O + NADP+ | endoplasmic reticulum | 1.14.13.67 | CYP3A4 | 11454857, 9931427, 10706592
MAR01811 | 5beta-cholestane-3alpha,7alpha,12alpha,25-tetrol + H+ + NADPH + O2 → 5beta-cholestane-3alpha,7alpha,12alpha,24s,25-pentol + H2O + NADP+ | endoplasmic reticulum | 1.14.13.15 | CYP27A1 | 11454857
MAR01813 | 3alpha,7alpha,12alpha,25-tetrahydroxy-5beta-cholestane-24-one + H+ + NADPH ⇌ 5beta-cholestane-3alpha,7alpha,12alpha,24s,25-pentol + NADP+ | endoplasmic reticulum | 1.1.1.- | HSD17B14 or DHRS2 or HTATIP2 or CBR4 or CTBP1 or BDH2 or HSD11B2 or WWOX or AKR1C1 or ADH5 or AKR1B10 or HSD17B11 or AKR1C4 or HSD17B8 | 9931427, 10706592
MAR01831 | cholate + H2O + NADP+ → 3alpha,12alpha-dihydroxy-5beta-cholanate + H+ + NADPH + O2 | endoplasmic reticulum | 1.14.13.17 | CYP7A1 | 12393855, 11344576
MAR01833 | 3alpha,12alpha-dihydroxy-5beta-cholanate + ATP + CoA → AMP + deoxycholoyl-CoA + PPi | endoplasmic reticulum | 6.2.1.7 | SLC27A5 or SLC27A2 | 6639941
UDP-Glucuronosyltransferase (UGT) ER (deoxycholic acid) | 3alpha,12alpha-dihydroxy-5beta-cholanate + UDP-glucuronate → UDP + Deoxycholic acid-24glucuronide, CDA-24G | endoplasmic reticulum | 2.4.1.17 | UGT2A1 | 23756265, 21995321
UDP-Glucuronosyltransferase (UGT) ER (deoxycholic acid) | 3alpha,12alpha-dihydroxy-5beta-cholanate + UDP-glucuronate → UDP + Deoxycholic acid-3glucuronide, CDA-3G | endoplasmic reticulum | 2.4.1.17 | UGT2A1 | 23756265, 21995321
lithocholate,[reduced NADPH---hemoprotein reductase]:oxygen oxidoreductase (6alpha-hydroxylating) | 2 H+ + lithocholate + NADPH + O2 → H2O + hyodeoxycholate + NADP+ | cytosol | 1.14.13.97 | CYP3A4 | -
UDP-Glucuronosyltransferase (UGT) cytosolic (hyodeoxycholic acid) | hyodeoxycholate + UDP-glucuronate → H+ + UDP + Hyodeoxycholic acid-24glucuronide, HDCA-24G | cytosol | 2.4.1.17 | UGT2A3 or UGT2A1 | 10529008, 8244999, 21995321, 23756265
UDP-Glucuronosyltransferase (UGT) cytosolic (hyodeoxycholic acid) | hyodeoxycholate + UDP-glucuronate → H+ + UDP + Hyodeoxycholic acid-6glucuronide, HDCA-6G | cytosol | 2.4.1.17 | UGT2A3 or UGT2B4 or UGT2A1 | 10529008, 8244999, 23756265
MAR10121 | ATP + CoA + hyodeoxycholate → AMP + H+ + PPi + hyodeoxycholoyl-CoA | cytosol | 6.2.1.7 | - | -
MAR10124 | glycine + hyodeoxycholoyl-CoA → CoA + H+ + glycohyodeoxycholic acid | cytosol | - | - | -
MAR01842 | ATP + lithocholate + taurine → AMP + H+ + PPi + taurolithocholate | peroxisome | 6.2.1.-, 2.3.1.65 | BAAT | 11980911
MAR01844 | ATP + glycine + lithocholate → AMP + glycolithocholate + H+ + PPi | cytosol | 6.2.1.-, 2.3.1.65 | BAAT | 11980911
MAR01846 | glycolithocholate + PAPS → H+ + PAP + sulfoglycolithocholate | cytosol | 2.8.2.14 | SULT2A1 | -
MAR03799 | H2O + propanoyl-CoA → CoA + H+ + propanoate | mitochondria | 3.1.2.2 | ACOT7 or ACOT2 or ACOT9 or BAAT | 11013297
L-Cysteine:oxygen oxidoreductase | cysteine + O2 → 3-sulfinoalanine + 2 H+ | cytosol | 1.13.11.20 | CDO1 | 7524679
3-sulfino-L-alanine carboxy-lyase | 3-sulfinoalanine + 2 H+ → CO2 + hypotaurine | cytosol | 4.1.1.15, 4.1.1.29 | GAD1 or GAD2 or CSAD | 1516767, 6128735, 6956856
MAR08063 | 2 3-sulfinoalanine + 2 H+ + O2 → 2 L-cysteate | cytosol | - | - | -
3-sulfo-L-alanine carboxy-lyase (taurine-forming) | H+ + L-cysteate → CO2 + taurine | cytosol | 4.1.1.15, 4.1.1.29 | GAD1 or GAD2 or CSAD | -
Cysteamine:oxygen oxidoreductase | cysteamine + O2 → H+ + hypotaurine | cytosol | 1.13.11.19 | ADO | 17153586, 17581819, 3657558
Cytochrome P450, Family 46, Subfamily A, Polypeptide 1 | cholesterol + H+ + NADPH + O2 → H2O + NADP+ + 24-hydroxycholesterol | endoplasmic reticulum | - | CYP46A1 | -
Oxysterol 7-Alpha-Hydroxylase | H+ + NADPH + O2 + 24-hydroxycholesterol → H2O + NADP+ + cholest-5-ene-3beta,7alpha,24(S)-triol | endoplasmic reticulum | 1.14.13.15 | CYP39A1 | -
Steroid Delta-Isomerase | NAD+ + 20-hydroxycholesterol ⇌ H+ + NADH + 7alpha-hydroxycholest-4-en-3-one | mitochondria | 5.3.3.1 | HSD3B1 or HSD3B2 | 10599696, 11067870, 11454857, 1401999
Formation of Ursodeoxycholyl Coa | ATP + CoA + ursodeoxycholate → AMP + PPi + Ursodeoxycholyl Coenzyme A | cytosol | - | - | 11344576, 6631218
Formation of Glycoursodeoxycholate | glycine + Ursodeoxycholyl Coenzyme A → CoA + glycoursodeoxycholate | cytosol | - | BAAT | 11344576, 6631218
Transport of Bile Acid, Glycoursodeoxycholate, Active Transport | ATP [cytosol] + glycoursodeoxycholate [cytosol] + H2O [cytosol] → ADP [cytosol] + glycoursodeoxycholate [extracellular] + H+ [cytosol] + Pi [cytosol] | several | - | ABCB11 or ABCC3 | 19498215
Glycoursodeoxycholic acid sulfotransferase | glycoursodeoxycholate + PAPS → H+ + PAP + Glycoursodeoxycholic acid 3-sulfate | cytosol | 2.8.2.14 | SULT2A1 | 16949895, 19131563, 25210150
3-dehydro-lithocholic acid formation | H+ + lithocholate + NADPH + O2 → 2 H2O + NADP+ + 3-dehydro-Lithocholate | cytosol | 1.14.13.97 | CYP3A4 | 15708356, 17263554
UDP-Glucuronosyltransferase (UGT) (cholic acid) | cholate + UDP-glucuronate → UDP + Cholic acid-24glucuronide, CA-24G | endoplasmic reticulum | 2.4.1.17 | UGT2A1 | 10529008, 8244999, 21995321, 23756265
UDP-Glucuronosyltransferase (UGT) (chenodeoxycholic acid) | chenodiol + UDP-glucuronate → UDP + Chenodeoxycholic acid-24glucuronide, CDCA-24G | endoplasmic reticulum | 2.4.1.17 | UGT2A3 or UGT2A1 | 17058234, 23756265, 25210150
UDP-Glucuronosyltransferase (UGT) ER (chenodeoxycholic acid) | chenodiol + UDP-glucuronate → UDP + Chenodeoxycholic acid-3glucuronide, CDCA-3G | endoplasmic reticulum | 2.4.1.17 | UGT2A3 or UGT2A1 | 17058234, 23756265, 25210150, 16749861, 10529008
UDP-Glucuronosyltransferase (UGT) (hyocholic acid) | UDP-glucuronate + Hyocholic acid; gamma-Muricholate → UDP + Hyocholic acid-24glucuronide, HCA-24G | endoplasmic reticulum | 2.4.1.17 | UGT2A3 or UGT2A1 | 10529008, 8244999, 21995321, 23756265
UDP-Glucuronosyltransferase (UGT) ER (hyocholic acid) | UDP-glucuronate + Hyocholic acid; gamma-Muricholate → UDP + Hyocholic acid-6glucuronide, HCA-6G | endoplasmic reticulum | 2.4.1.17 | UGT2B4 | 10529008, 8244999, 23756265
UDP-Glucuronosyltransferase (UGT) (hyodeoxycholic acid) | UDP-glucuronate + hyodeoxycholate → H+ + UDP + Hyodeoxycholic acid-24glucuronide, HDCA-24G | endoplasmic reticulum | 2.4.1.17 | UGT2A3 or UGT2A1 | 10529008, 8244999, 21995321, 23756265
UDP-Glucuronosyltransferase (UGT) ER (hyodeoxycholic acid) | UDP-glucuronate + hyodeoxycholate → H+ + UDP + Hyodeoxycholic acid-6glucuronide, HDCA-6G | endoplasmic reticulum | 2.4.1.17 | UGT2A3 or UGT2B4 or UGT2A1 | 10529008, 8244999, 23756265
UDP-Glucuronosyltransferase (UGT) cytosolic (lithocholic acid) | lithocholate + UDP-glucuronate → UDP + Lithocholic acid-24glucuronide, CDCA-24G | cytosol | 2.4.1.17 | UGT2A3 or UGT2A1 | 17058234, 23756265, 25210150
UDP-Glucuronosyltransferase (UGT) ER (lithocholic acid) | lithocholate + UDP-glucuronate → UDP + Lithocholic acid-24glucuronide, CDCA-24G | endoplasmic reticulum | 2.4.1.17 | UGT2A3 or UGT2A1 | 17058234, 23756265, 25210150
UDP-Glucuronosyltransferase (UGT) cytosolic (lithocholic acid) | lithocholate + UDP-glucuronate → UDP + Lithocholic acid-3glucuronide, CDCA-3G | cytosol | 2.4.1.17 | UGT2A3 or UGT2A1 | 17058234, 23756265, 25210150, 16749861, 10529008, 21995321
UDP-Glucuronosyltransferase (UGT) ER (lithocholic acid) | lithocholate + UDP-glucuronate → UDP + Lithocholic acid-3glucuronide, CDCA-3G | endoplasmic reticulum | 2.4.1.17 | UGT2A3 or UGT2A1 | 17058234, 23756265, 25210150, 16749861, 10529008, 21995321
Lithocholic acid sulfotransferase | lithocholate + PAPS → H+ + PAP + Lithocholic acid 3-sulfate | cytosol | 2.8.2.14 | SULT2A1 | 16949895, 19131563, 25210150
Taurodeoxycholic acid sulfotransferase | PAPS + taurodeoxycholate → H+ + PAP + Taurodeoxycholic acid 3-sulfate | cytosol | 2.8.2.14 | SULT2A1 | 16949895, 19131563, 25210150
Ursodeoxycholic acid sulfotransferase | PAPS + ursodeoxycholate → H+ + PAP + Ursodeoxycholic acid 3-sulfate | cytosol | 2.8.2.14 | SULT2A1 | 16949895, 19131563, 25210150
MAR10097 | ATP + CoA + omega-muricholic acid → AMP + PPi + omega-muricholoyl-CoA | cytosol | 6.2.1.7 | - | 12810727, 6884990
MAR10105 | ATP + CoA + hyocholic acid → AMP + PPi + hyocholoyl-CoA | cytosol | 6.2.1.7 | - | 12810727, 6884990
MAR10108 | glycine + hyocholoyl-CoA → CoA + H+ + glycohyocholic acid | cytosol | - | - | 12810727, 6884990
MAR10111 | ATP + CoA + dehydrocholic acid → AMP + PPi + dehydrocholoyl-CoA | cytosol | 6.2.1.7 | - | 12810727, 6884990
MAR10114 | glycine + dehydrocholoyl-CoA → CoA + H+ + glycodehydrocholic acid | cytosol | - | - | 12810727, 6884990
chenodeoxycholoyl-CoA hydrolase | chenodeoxycholoyl-CoA + H2O → chenodiol + CoA + H+ | cytosol | 3.1.2.2 | ACOT7 or ACOT2 or BAAT | 11673457, 11454857, 10944470, 10817395
chenodeoxycholate:CoA ligase (AMP-forming) | ATP + chenodiol + CoA → AMP + chenodeoxycholoyl-CoA + PPi | cytosol | 6.2.1.7 | SLC27A5 or SLC27A2 | 10749848, 10884298, 15026425, 438652, 6173037
3alpha,7alpha-dihydroxy-5beta-cholanoyl-CoA:glycine N-choloyltransferase | chenodeoxycholoyl-CoA + glycine → CoA + glycochenodeoxycholate | cytosol | 2.3.1.65 | BAAT | 12810727, 6884990
Glycochenodeoxycholic acid sulfotransferase | glycochenodeoxycholate + PAPS → H+ + PAP + Glycochenodeoxycholic acid 3-sulfate | cytosol | 2.8.2.14 | SULT2A1 | 16949895, 19131563, 25210150
MAR01729 | chenodiol + PAPS → H+ + PAP + sulfochenodeoxycholate | cytosol | 2.8.2.14 | SULT2A1 | 19131563, 16949895
MAR01730 | H2O + sulfochenodeoxycholate → chenodiol + H+ + sulfate | cytosol | 3.1.6.2 | STS | 1606923, 10049998
3-dehydro-chenodehydroxycholic acid formation | chenodiol + H+ + NADPH + O2 → 2 H2O + NADP+ + 3-Dehydrochenodeoxychollyc acid; 7oxo-3alpha-hydroxy-5beta-cholan-24-oic acid | cytosol | 1.14.13.97 | CYP3A4 | 15708356, 17263554
UDP-Glucuronosyltransferase (UGT) cytosolic (chenodeoxycholic acid) | chenodiol + UDP-glucuronate → UDP + Chenodeoxycholic acid-24glucuronide, CDCA-24G | cytosol | 2.4.1.17 | UGT2A3 or UGT2A1 | 17058234, 23756265, 25210150
UDP-Glucuronosyltransferase (UGT) cytosolic (chenodeoxycholic acid) | chenodiol + UDP-glucuronate → UDP + Chenodeoxycholic acid-3glucuronide, CDCA-3G | cytosol | 2.4.1.17 | UGT2A3 or UGT2A1 | 17058234, 23756265, 25210150, 16749861, 10529008
Chenodeoxycholic acid 6alpha-hydroxylase | chenodiol + H+ + NADPH + O2 → H2O + NADP+ + Hyocholic acid; gamma-Muricholate | cytosol | 1.14.13.97 | CYP3A4 | 10216279, 17263554
UDP-Glucuronosyltransferase (UGT) cytosolic (hyocholic acid) | UDP-glucuronate + Hyocholic acid; gamma-Muricholate → UDP + Hyocholic acid-24glucuronide, HCA-24G | cytosol | 2.4.1.17 | UGT2A3 or UGT2A1 | 10529008, 8244999, 21995321, 23756265
UDP-Glucuronosyltransferase (UGT) cytosolic (hyocholic acid) | UDP-glucuronate + Hyocholic acid; gamma-Muricholate → UDP + Hyocholic acid-6glucuronide, HCA-6G | cytosol | 2.4.1.17 | UGT2B4 | 10529008, 8244999, 23756265

Genes: CYP7A1, CYP8B1, AKR1D1, AKR1C4, AKR1C2, AKR1C1, AKR1C3, CYP27A1, SLC27A5, SLC27A2, AMACR, ACOX3, ACOX1, ACAA1, EHHADH, HSD17B4, SCP2, IDH3G, ABCD1, SLC6A8, SRPK3, BCAP31, ACOT8, BAAT, ADH6, ADH1A, ADH7, ADH1B, ADH5, ADH1C, ALDH3A2, ALDH2, ALDH1B1, ALDH9A1, ALDH7A1, ACOX2, ACOT7, ACOT2, SULT2A1, STS, CYP46A1, CYP39A1, HSD3B7, CYP7B1, CH25H, HSD3B1, HSD3B2, CYP2E1, CYP3A4, HSD17B14, DHRS2, HTATIP2, CBR4, CTBP1, BDH2, HSD11B2, WWOX, AKR1B10, HSD17B11, HSD17B8, ACOT9, CDO1, GAD1, GAD2, CSAD, ADO, ALDH3A1, ABCB11, ABCC3, UGT2A1, UGT2A3, UGT2B4

Subsystem: Bile acid biosynthesis